One subsystem of Pelethenecus_faecipullorum_corn_gapFilled_adapted (ParkinsonLab/Chicken_microbiome), a genome-scale metabolic model of an organism or community that the file does not name: 3 reactions and 2 genes.

1. propanoyl-CoA:formate C-propanoyltransferase, EC 2.3.1.54
   CoA + 2-Oxobutyrate => Formate + Propionyl-CoA  (cytosol)
   Genes: k141_81_11744_13807

2. Acetyl-CoA:formate C-acetyltransferase, EC 2.3.1.54
   Pyruvate + CoA => Acetyl-CoA + Formate  (cytosol)
   Genes: k141_81_11744_13807

3. pyruvate ferredoxin oxidoreductase, EC 1.2.7.1
   H+ + CO2 + Acetyl-CoA + 2 Reducedferredoxin <=> Pyruvate + CoA + 2 Oxidizedferredoxin  (cytosol)
   Genes: k141_67_8900_12442

Subsystem: reductive monocarboxylic acid cycle